Pentose phosphate pathway in Culturomica massiliensis Marseille P2698
Subsystem of EMBL GEMs Culturomica massiliensis Marseille P2698, a genome-scale metabolic model of Culturomica massiliensis Marseille P2698. It holds 12 reactions and 10 genes.
The model file names no subsystems; reactions are grouped by the subsystem or pathway that their identifiers have in BiGG, VMH, KEGG or MetaCyc, so a group may be only a fragment of its pathway.

- D-Glucose 6-phosphate + NADP+ ⇌ 6-phospho-D-glucono-1,5-lactone + H+ + NADPH in the cytosol. Glucose 6-phosphate dehydrogenase (EC 1.1.1.49), encoded by WP_021987675.1.
- 6-phospho-D-glucono-1,5-lactone + H2O → 6-Phospho-D-gluconate + H+ in the cytosol. 6-phosphogluconolactonase (EC 3.1.1.31), encoded by WP_068688518.1.
- 6-Phospho-D-gluconate + NADP+ → CO2 + NADPH + D-Ribulose 5-phosphate in the cytosol. Phosphogluconate dehydrogenase (EC 1.1.1.44), encoded by WP_068688520.1.
- D-Ribulose 5-phosphate ⇌ D-Xylulose 5-phosphate in the cytosol. Ribulose 5-phosphate 3-epimerase (EC 5.1.3.1), encoded by WP_068689591.1.
- Alpha-D-Ribose 5-phosphate + D-Xylulose 5-phosphate ⇌ Glyceraldehyde 3-phosphate + Sedoheptulose 7-phosphate in the cytosol. Transketolase (EC 2.2.1.1), encoded by WP_068689541.1.
- Glyceraldehyde 3-phosphate + Sedoheptulose 7-phosphate ⇌ D-Erythrose 4-phosphate + D-Fructose 6-phosphate in the cytosol. Transaldolase (EC 2.2.1.2), encoded by WP_021987524.1.
- Sedoheptulose 1,7-bisphosphate ⇌ Dihydroxyacetone phosphate + D-Erythrose 4-phosphate in the cytosol. Sedoheptulose 1,7-bisphosphate D-glyceraldehyde-3-phosphate-lyase (EC 4.1.2.13), encoded by WP_068691976.1.
- D-Erythrose 4-phosphate + D-Xylulose 5-phosphate ⇌ D-Fructose 6-phosphate + Glyceraldehyde 3-phosphate in the cytosol. Transketolase (EC 2.2.1.1), encoded by WP_068689541.1.
- ATP + Sedoheptulose 7-phosphate → ADP + H+ + Sedoheptulose 1,7-bisphosphate in the cytosol. Phosphofructokinase (s7p) (EC 2.7.1.11), encoded by WP_068690632.1.
- Alpha-D-Ribose 5-phosphate ⇌ D-Ribulose 5-phosphate in the cytosol. Ribose-5-phosphate isomerase (EC 5.3.1.6), encoded by WP_021989413.1.
- D-Glucose 6-phosphate ⇌ Beta D glucose 6 phosphate in the cytosol. Glucose 6 phosphate isomerase (EC 5.3.1.9), encoded by WP_068689519.1.
- NADP+ + Beta D glucose 6 phosphate → 6-phospho-D-glucono-1,5-lactone + H+ + NADPH in the cytosol. Beta-D-Glucose-6-phosphate NADP+ 1-oxoreductase (EC 1.1.1.49), encoded by WP_021987675.1.

Genes: WP_068691976.1, WP_021987675.1, WP_068689519.1, WP_068688520.1, WP_068690632.1, WP_068688518.1, WP_068689591.1, WP_021989413.1, WP_021987524.1, WP_068689541.1